Lipoic acid metabolism - Enterobacter sp. LU1
KEGG pathway entl00785
Organism: Enterobacter sp. LU1 (Prokaryotes > Bacteria > Enterobacteria > Enterobacter)
The steps and any description are KEGG's general ones. This genome's genes are matched to them by orthology.
Only part of this genome's gene assignments is listed here.
Class: Metabolism > Metabolism of cofactors and vitamins

Pyruvate oxidation, pyruvate => acetyl-CoA (module M00307, complete in this genome):
1) Pyruvate + Thiamin diphosphate => 2-(alpha-Hydroxyethyl)thiamine diphosphate. Pyruvate + Thiamin diphosphate <=> 2-(alpha-Hydroxyethyl)thiamine diphosphate + CO2 (R00014, EC 1.2.4.1). Catalysed by pyruvate dehydrogenase E1 component: aceE (FZF21_06240).
2) 2-(alpha-Hydroxyethyl)thiamine diphosphate + Enzyme N6-(lipoyl)lysine <=> [Dihydrolipoyllysine-residue acetyltransferase] S-acetyldihydrolipoyllysine + Thiamin diphosphate (R03270, EC 1.2.4.1). Catalysed by pyruvate dehydrogenase E1 component: aceE.
3) [Dihydrolipoyllysine-residue acetyltransferase] S-acetyldihydrolipoyllysine => Acetyl-CoA + Enzyme N6-(dihydrolipoyl)lysine. Acetyl-CoA + Enzyme N6-(dihydrolipoyl)lysine <=> CoA + [Dihydrolipoyllysine-residue acetyltransferase] S-acetyldihydrolipoyllysine (R02569, EC 2.3.1.12). Catalysed by pyruvate dehydrogenase E2 component (dihydrolipoyllysine-residue acetyltransferase): aceF (FZF21_06235).
* Alternative to steps 1-3: Pyruvate => Acetyl-CoA. Pyruvate + CoA + NAD+ <=> Acetyl-CoA + CO2 + NADH + H+ (R00209, EC 1.2.1.104). Catalysed by pyruvate dehydrogenase E1 component: aceE; dihydrolipoyl dehydrogenase: lpdA (FZF21_06230); pyruvate dehydrogenase E2 component (dihydrolipoyllysine-residue acetyltransferase): aceF. Alternatively: 2 Reduced ferredoxin + Acetyl-CoA + CO2 + 2 H+ <=> 2 Oxidized ferredoxin + Pyruvate + CoA (R01196, EC 1.2.7.1). Catalysed by pyruvate-ferredoxin/flavodoxin oxidoreductase: nifJ (FZF21_20720). Alternatively: Pyruvate + CoA + Oxidized flavodoxin <=> Acetyl-CoA + CO2 + Reduced flavodoxin (R10866, EC 1.2.8.1). Catalysed by pyruvate-ferredoxin/flavodoxin oxidoreductase: nifJ.
4) Enzyme N6-(dihydrolipoyl)lysine <=> Enzyme N6-(lipoyl)lysine. Enzyme N6-(dihydrolipoyl)lysine + NAD+ <=> Enzyme N6-(lipoyl)lysine + NADH + H+ (R07618, EC 1.8.1.4). Catalysed by dihydrolipoyl dehydrogenase: lpdA.

Lipoic acid biosynthesis, plants and bacteria, octanoyl-ACP => dihydrolipoyl-E2/H (module M00881, complete in this genome):
1) Octanoyl-[acp] => [Lipoyl-carrier protein E2]-N6-octanoyl-L-lysine. Octanoyl-[acp] + Lipoyl-carrier protein E2 <=> [Lipoyl-carrier protein E2]-N6-octanoyl-L-lysine + Acyl-carrier protein (R12427, EC 2.3.1.181). Catalysed by lipoyl(octanoyl) transferase: lipB (FZF21_03735).
2) [Lipoyl-carrier protein E2]-N6-octanoyl-L-lysine => Enzyme N6-(dihydrolipoyl)lysine. [Lipoyl-carrier protein E2]-N6-octanoyl-L-lysine + [Fe-S] cluster scaffold protein carrying a [4Fe-4S]2+ cluster + 2 S-Adenosyl-L-methionine + 2 Reduced [2Fe-2S] ferredoxin + 8 H+ <=> Enzyme N6-(dihydrolipoyl)lysine + [Fe-S] cluster scaffold protein + 2 Hydrogen sulfide + 4 Fe2+ + 2 L-Methionine + 2 5'-Deoxyadenosine + 2 Oxidized [2Fe-2S] ferredoxin (R12423, EC 2.8.1.8). Catalysed by lipoyl synthase: lipA (FZF21_03745).
3) From the substrate of step 1: Octanoyl-[acp] => [Glycine cleavage system H]-N6-octanoyl-L-lysine. Octanoyl-[acp] + Glycine cleavage system H <=> [Glycine cleavage system H]-N6-octanoyl-L-lysine + Acyl-carrier protein (R12428, EC 2.3.1.181). Catalysed by lipoyl(octanoyl) transferase: lipB.
4) [Glycine cleavage system H]-N6-octanoyl-L-lysine => Dihydrolipoylprotein. [Glycine cleavage system H]-N6-octanoyl-L-lysine + [Fe-S] cluster scaffold protein carrying a [4Fe-4S]2+ cluster + 2 S-Adenosyl-L-methionine + 2 Reduced [2Fe-2S] ferredoxin + 8 H+ <=> Dihydrolipoylprotein + [Fe-S] cluster scaffold protein + 2 Hydrogen sulfide + 4 Fe2+ + 2 L-Methionine + 2 5'-Deoxyadenosine + 2 Oxidized [2Fe-2S] ferredoxin (R12424, EC 2.8.1.8). Catalysed by lipoyl synthase: lipA.

Glycine cleavage system (module M00621, partly present):
1) Glycine + Lipoylprotein => [Protein]-S8-aminomethyldihydrolipoyllysine + CO2. Reaction R03425.
2) [Protein]-S8-aminomethyldihydrolipoyllysine + Tetrahydrofolate <=> Dihydrolipoylprotein + 5,10-Methylenetetrahydrofolate + Ammonia (R04125, EC 2.1.2.10). Catalysed by glycine cleavage system T protein (aminomethyltransferase): gcvT (FZF21_14290).
3) Dihydrolipoylprotein <=> Lipoylprotein. Dihydrolipoylprotein + NAD+ <=> Lipoylprotein + NADH + H+ (R03815, EC 1.8.1.4). Catalysed by dihydrolipoyl dehydrogenase: lpdA.
4) From the substrate of step 2: Glycine + Tetrahydrofolate => Ammonia + 5,10-Methylenetetrahydrofolate. Glycine + Tetrahydrofolate + NAD+ <=> 5,10-Methylenetetrahydrofolate + Ammonia + CO2 + NADH + H+ (R01221, EC 1.4.1.27). Catalysed by dihydrolipoyl dehydrogenase: lpdA; glycine cleavage system T protein (aminomethyltransferase): gcvT; glycine cleavage system H protein: gcvH (FZF21_14295).

Further reactions:
* 2-Oxoglutarate + Thiamin diphosphate => 3-Carboxy-1-hydroxypropyl-ThPP. 2-Oxoglutarate + Thiamin diphosphate <=> 3-Carboxy-1-hydroxypropyl-ThPP + CO2 (R00621, EC 1.2.4.2). Catalysed by 2-oxoglutarate dehydrogenase E1 component: sucA (FZF21_03375).
* 3-Carboxy-1-hydroxypropyl-ThPP + Enzyme N6-(lipoyl)lysine <=> [Dihydrolipoyllysine-residue succinyltransferase] S-succinyldihydrolipoyllysine + Thiamin diphosphate (R03316, EC 1.2.4.2). Catalysed by 2-oxoglutarate dehydrogenase E1 component: sucA.
* [Dihydrolipoyllysine-residue succinyltransferase] S-glutaryldihydrolipoyllysine => Enzyme N6-(dihydrolipoyl)lysine + Glutaryl-CoA. Glutaryl-CoA + Enzyme N6-(dihydrolipoyl)lysine <=> CoA + [Dihydrolipoyllysine-residue succinyltransferase] S-glutaryldihydrolipoyllysine (R02571, EC 2.3.1.61). Catalysed by 2-oxoglutarate dehydrogenase E2 component (dihydrolipoamide succinyltransferase): odhB (FZF21_03370).
* [Dihydrolipoyllysine-residue succinyltransferase] S-succinyldihydrolipoyllysine => Succinyl-CoA + Enzyme N6-(dihydrolipoyl)lysine. Succinyl-CoA + Enzyme N6-(dihydrolipoyl)lysine <=> CoA + [Dihydrolipoyllysine-residue succinyltransferase] S-succinyldihydrolipoyllysine (R02570, EC 2.3.1.61). Catalysed by 2-oxoglutarate dehydrogenase E2 component (dihydrolipoamide succinyltransferase): odhB.

Modules complete in this genome:
* Pyruvate oxidation, pyruvate => acetyl-CoA (M00307)
* Lipoic acid biosynthesis, plants and bacteria, octanoyl-ACP => dihydrolipoyl-E2/H (M00881)
